One subsystem of Model Exported from COBRA Toolbox (hongzhonglu/yeast_GEM_multi_omics_analysis), a genome-scale metabolic model of Saccharomyces cerevisiae S288C: 11 reactions and 8 genes.

- ATP + PRPP → 5-phosphoribosyl-ATP + diphosphate in the cytoplasm. ATP phosphoribosyltransferase, encoded by HIS1.
- 5-phosphoribosyl-ATP + H2O → 1-(5-phosphoribosyl)-5'-AMP + diphosphate + H+ in the cytoplasm. phosphoribosyl-ATP pyrophosphatase, encoded by HIS4.
- 1-(5-phosphoribosyl)-5'-AMP + H2O → 1-(5-phospho-D-ribosyl)-5-[(5-phospho-D-ribosylamino)methylideneamino]imidazole-4-carboxamide in the cytoplasm. phosphoribosyl-AMP cyclohydrolase, encoded by HIS4.
- 1-(5-phospho-D-ribosyl)-5-[(5-phospho-D-ribosylamino)methylideneamino]imidazole-4-carboxamide → 5-[(5-phospho-1-deoxy-D-ribulos-1-ylamino)methylideneamino]-1-(5-phospho-D-ribosyl)imidazole-4-carboxamide in the cytoplasm. 1-(5-phosphoribosyl)-5-[(5-phosphoribosylamino)methylideneamino)imidazole-4-carboxamide isomerase, encoded by HIS6.
- 5-[(5-phospho-1-deoxy-D-ribulos-1-ylamino)methylideneamino]-1-(5-phospho-D-ribosyl)imidazole-4-carboxamide + L-glutamine → AICAR + D-erythro-1-(imidazol-4-yl)glycerol 3-phosphate + H+ + L-glutamate in the cytoplasm. Imidazole-glycerol-3-phosphate synthase, encoded by HIS7.
- D-erythro-1-(imidazol-4-yl)glycerol 3-phosphate → 3-(imidazol-4-yl)-2-oxopropyl dihydrogen phosphate + H2O in the cytoplasm. imidazoleglycerol-phosphate dehydratase, encoded by HIS3.
- 3-(imidazol-4-yl)-2-oxopropyl dihydrogen phosphate + L-glutamate → 2-oxoglutarate + L-histidinol phosphate in the cytoplasm. histidinol-phosphate transaminase, encoded by HIS5.
- H2O + L-histidinol phosphate → L-histidinol + phosphate in the cytoplasm. histidinol-phosphatase, encoded by HIS2.
- H2O + L-histidinol + 2 NAD → 3 H+ + L-histidine + 2 NADH in the cytoplasm. histidinol dehydrogenase, encoded by HIS4.
- H2O + raffinose → D-fructose + melibiose in the cytoplasm. raffinose invertase, no gene assigned. model.S(612,2007) curated (PR #222)
- H2O + NAD + Imidazole-4-acetaldehyde ⇌ 2 H+ + NADH + Imidazole-4-acetate in the cytoplasm. Imidazole acetaldehyde:NAD+ oxidoreductase, encoded by HFD1. added after new annotation (PR #142) | model.S(601,3660) curated (PR #222)

Subsystem: Histidine metabolism